1400053.0 (lanl/friendlyNets), a genome-scale metabolic model of Bacteroidales bacterium CF: subsystems with one or two reactions
The model file names no subsystems; reactions are grouped by the subsystem or pathway that their identifiers have in BiGG, VMH, KEGG or MetaCyc, so a group may be only a fragment of its pathway.

Biosynthesis of siderophore group nonribosomal peptides
- H2O + Isochorismate → Pyruvate + 2,3-Dihydroxy-2,3-dihydrobenzoate in the cytosol. Isochorismate pyruvate-hydrolase (EC 3.3.2.1), encoded by AGY54558.1.

Benzoate degradation
- NADP + (S)-3-Hydroxybutyryl-CoA ⇌ NADPH + Acetoacetyl-CoA + H+ in the cytosol. (S)-3-Hydroxybutanoyl-CoA:NADP+ oxidoreductase (EC 1.1.1.157), encoded by AGY53731.1.

Glyoxylate and dicarboxylate metabolism
- (R)-3-Hydroxybutanoyl-CoA ⇌ Crotonyl-CoA + H2O in the cytosol. (3R)-3-Hydroxybutanoyl-CoA hydro-lyase (EC 4.2.1.55), encoded by AGY53730.1.
- 2-Phosphoglycolate + H2O → Glycolate + Phosphate in the cytosol. 2-Phosphoglycolate phosphohydrolase (EC 3.1.3.18), encoded by AGY52879.1.

S-adenosyl-L-methionine cycle I
- S-Ribosylhomocysteine → Homocysteine + 4-5-dihydroxy-2-3-pentanedione in the cytosol. S-ribosylhomocysteine lyase (EC 4.4.1.21), encoded by AGY52818.1.

Pentose and glucuronate interconversions
- H2O + 2 NAD + UDP-glucose ⇌ UDPglucuronate + 2 NADH + 3 H+ in the cytosol. UDP-glucose:NAD+ 6-oxidoreductase (EC 1.1.1.22), encoded by AGY54135.1.
- L-Lyxitol + NADP ⇌ L-Arabinose + NADPH + H+ in the cytosol. L-Arabitol:NADP+ 1-oxidoreductase (EC 1.1.1.21), encoded by AGY53321.1.

superpathway of (Kdo)2-lipid A biosynthesis
- D-Arabinose5-phosphate ⇌ D-Ribulose5-phosphate in the cytosol. D-arabinose-5-phosphate aldose-ketose-isomerase (EC 5.3.1.13), encoded by AGY53100.1.

Taurine and hypotaurine metabolism
- ATP + Acetate ⇌ Acetylphosphate + ADP in the cytosol. ATP:acetate phosphotransferase (EC 2.7.2.1, 2.7.2.15), encoded by AGY53578.1.

Phenylalanine metabolism
- Acetaldehyde + NAD + CoA ⇌ NADH + Acetyl-CoA + H+ in the cytosol. acetaldehyde:NAD+ oxidoreductase (CoA-acetylating) (EC 1.2.1.10), encoded by AGY54865.1 or AGY54671.1 or AGY54671.1.
- 2-Oxoglutarate + L-Phenylalanine ⇌ L-Glutamate + Phenylpyruvate in the cytosol. L-Phenylalanine:2-oxoglutarate aminotransferase (EC 2.6.1.1, 2.6.1.5, 2.6.1.57), encoded by AGY54776.1 or AGY53282.1 or AGY53282.1 or AGY53953.1.

glycerol degradation I
- Glycerol [cytosol] ⇌ Glycerol [extracellular space]. glycerol transport in/out via diffusion reversible, encoded by AGY54311.1.

Riboflavin metabolism
- Riboflavin + ATP → FMN + ADP + H+ in the cytosol. ATP:riboflavin 5'-phosphotransferase (EC 2.7.1.26), encoded by AGY53211.1.
- ATP + FMN → PPi + FAD in the cytosol. ATP:FMN adenylyltransferase (EC 2.7.7.2), encoded by AGY53211.1.

Lipoic acid metabolism
- Lipoate + ATP → Lipoyl-AMP + PPi in the cytosol. ATP:lipoate adenylyltransferase (EC 2.7.7.63), encoded by AGY53181.1.
- (R)-Lipoic acid + ATP → PPi + Lipoyl-AMP in the cytosol. ATP:lipoate adenylyltransferase (EC 2.7.7.63), encoded by AGY53181.1.

superoxide radicals degradation
- O2 + H2O2 → 2 O2- + 2 H+ in the cytosol. Superoxide:superoxide oxidoreductase (EC 1.15.1.1), encoded by AGY52670.1.

rubber biosynthesis
- Isopentenyldiphosphate + Farnesyldiphosphate → trans,trans,cis-Geranylgeranyl diphosphate + PPi + H+ in the cytosol. Farnesyl diphosphate:Isopentenyl diphosphate farnesyl cistransferase (EC 2.5.1.-), encoded by AGY54185.1.

Tryptophan metabolism
- L-Tryptophan + H2O → indol + NH3 + Pyruvate in the cytosol. L-tryptophan indole-lyase (deaminating; pyruvate-forming) (EC 4.1.99.1), encoded by AGY54843.1.
- 2-Amino-3-carboxymuconate semialdehyde → H2O + Quinolinate in the cytosol. rxn02989, no gene assigned.

Glutathione metabolism
- H2O + Cys-Gly ⇌ Glycine + L-Cysteine in the cytosol. L-cysteinylglycine dipeptidase (EC 3.4.11.1, 3.4.11.2, 3.4.11.23), encoded by AGY53613.1 or AGY53613.1 or AGY53945.1 or AGY54393.1.
- 2 GSH + H2O2 → Oxidized glutathione + 2 H2O in the cytosol. Glutathione:hydrogen-peroxide oxidoreductase (EC 1.11.1.9), encoded by AGY54204.1.

heterolactic fermentation
- 6-Phospho-D-gluconate + NAD → NADH + CO2 + D-Ribulose5-phosphate in the cytosol. rxn11040 (EC 1.1.1.343, 1.1.1.44), encoded by AGY53550.1.

ATP biosynthesis
- ADP [cytosol] + Phosphate [cytosol] + 4 H+ [extracellular space] ⇌ H2O [cytosol] + ATP [cytosol] + 3 H+ [cytosol]. F(1)-ATPase (EC 3.6.3.14, 7.1.2.2), encoded by (AGY53441.1 and AGY53447.1 and AGY53439.1 and AGY53446.1 and AGY53440.1) or AGY53442.1 or AGY53443.1 or AGY53444.1.

D-Alanine metabolism
- L-Alanine ⇌ D-Alanine in the cytosol. alanine racemase (EC 5.1.1.1), encoded by AGY53297.1 or AGY53157.1.
- ATP + 2 D-Alanine → ADP + Phosphate + H+ + Ala-Ala in the cytosol. D-AlanineD-Alanine ligase (ADP-forming) (EC 6.3.2.4), encoded by AGY52796.1.

Synthesis and degradation of ketone bodies
- Succinyl-CoA + Acetoacetate ⇌ Succinate + Acetoacetyl-CoA in the cytosol. succinyl-CoA:acetoacetate CoA-transferase (EC 2.8.3.5), encoded by AGY53693.1 and AGY53703.1.
- Acetyl-CoA + Acetoacetate → HMG-CoA in the cytosol. (S)-3-hydroxy-3-methylglutaryl-CoA acetoacetate-lyase (acetyl-CoA-forming) (EC 4.1.3.4), no gene assigned.

ophiobolin F biosynthesis
- Isopentenyldiphosphate + Geranylgeranyl diphosphate → pendp + PPi + H+ in the cytosol. geranylgeranyl-diphosphate:isopentenyl-diphosphate transtransferase (EC 2.5.1.81), encoded by AGY52725.1.

Sulfur metabolism
- 3-phosphoadenylylsulfate + trdrd → Adenosine 3-5-bisphosphate + H+ + Sulfite + trdox in the cytosol. adenosine 3',5'-bisphosphate,sulfite:oxidized-thioredoxin oxidoreductase (3'-phosphoadenosine-5'-phosphosulfate -forming) (EC 1.8.4.8), encoded by AGY52721.1 or AGY53171.1.

aerobic respiration I (cytochrome c)
- Succinate + Ubiquinone-8 ⇌ Fumarate + Ubiquinol-8 in the cytosol. fumarate reductase complex (i.e. FRD, involved in anaerobic respiration, repressed in aerobic respiration) (EC 1.3.5.1, 1.3.99.1), encoded by AGY52737.1 or AGY52637.1 or AGY52638.1.

Selenocompound metabolism
- Selenide + H2O + ATP → Selenophosphate + Phosphate + AMP + 2 H+ in the cytosol. ATP:selenide, water phosphotransferase (EC 2.7.9.3), encoded by AGY54641.1.

long-chain fatty acid activation
- ocdca + ATP + CoA → PPi + AMP + H+ + strcoa in the cytosol. acyl-coenzyme A ligase (EC 6.2.1.3), encoded by AGY53167.1 or AGY54716.1 or AGY53705.1 or AGY53789.1 or AGY53106.1 or AGY54936.1.
- Myristic acid + ATP + CoA → PPi + AMP + H+ + Myristoyl-CoA in the cytosol. acyl-coenzyme A ligase (EC 6.2.1.3), encoded by AGY53167.1 or AGY54716.1 or AGY53705.1 or AGY53789.1 or AGY53106.1 or AGY54936.1.

Aminobenzoate degradation
- 4-Nitrophenyl phosphate + H2O → PNP + Phosphate in the cytosol. 4-Nitrophenyl phosphate phosphohydrolase (EC 3.1.3.1, 3.1.3.2, 3.1.3.41), encoded by AGY53113.1.

superpathway of histidine, purine, and pyrimidine biosynthesis
- S-Dihydroorotate + Ubiquinone-8 → Orotate + Ubiquinol-8 in the cytosol. (S)-dihydroorotate:quinone oxidoreductase (EC 1.3.3.1, 1.3.5.2), encoded by AGY53710.1.

9-decynoate biosynthesis
- Decanoate + ATP + ACP → PPi + AMP + H+ + Decanoyl-ACP in the cytosol. acyl-[acyl-carrier-protein] synthetase  (n-C10:0) (EC 6.2.1.20), encoded by AGY53859.1 or AGY54417.1 or AGY53883.1.

muropeptide degradation
- L-alanine-D-glutamate ⇌ L-alanine-L-glutamate in the cytosol. L-alanyl-gamma-glutamate epimerase (EC 5.1.1.-, 5.1.1.20), encoded by AGY52961.1.

sedoheptulose bisphosphate bypass
- ATP + Sedoheptulose7-phosphate → ADP + H+ + Sedoheptulose 1,7-bisphosphate in the cytosol. ATP:Sedoheptulose 7-phosphate 1-phosphotransferase (EC 2.7.1.11), encoded by AGY52854.1.

pentose phosphate pathway (oxidative branch) I
- NADP + D-glucose-6-phosphate ⇌ NADPH + H+ + 6-phospho-D-glucono-1-5-lactone in the cytosol. D-glucose-6-phosphate:NADP+ 1-oxidoreductase (EC 1.1.1.363, 1.1.1.49), encoded by AGY53551.1.

Sphingolipid metabolism
- L-Serine + H+ + Palmitoyl-CoA → 3-Dehydrosphinganine + CoA + CO2 in the cytosol. Palmitoyl-CoA:L-serine C-palmitoyltransferase (decarboxylating) (EC 2.3.1.50), encoded by AGY53779.1.

prenylated FMNH2 biosynthesis
- FMNH2 + DMAP ⇌ 3,3,4,5-tetramethyl-7-[(2S,3S,4R)-2,3,4-trihydroxy-5-(phosphonatooxy)pentyl]-2,3-dihydro-1H,7H-naphtho[1,8-fg]pteridine-9,11(8H,10H)-dione + Phosphate in the cytosol. rxn46694_c0 (EC 2.5.1.129), encoded by AGY54083.1.

pyruvate fermentation to acetate and lactate I
- NAD + CoA + Pyruvate → NADH + CO2 + Acetyl-CoA in the cytosol. pyruvate:NAD+ 2-oxidoreductase (CoA-acetylating) (EC 1.2.1.-, 1.2.1.M10, 1.2.4.1), encoded by AGY53390.1.

S-methyl-5'-thioadenosine degradation III
- 5-Methylthioadenosine + H2O + H+ → 5'-Deoxy-5'-methylthioinosine + NH3 in the cytosol. S-methyl-5'-thioadenosine amidohydrolase (EC 3.5.4.31), encoded by AGY53627.1 or AGY53627.1.

methylerythritol phosphate pathway I
- 1-Hydroxy-2-methyl-2-butenyl 4-diphosphate + Oxidized-flavodoxins + H2O ⇌ Reduced-flavodoxins + 2 H+ + 2-C-methyl-D-erythritol2-4-cyclodiphosphate in the cytosol. rxn43581_c0 (EC 1.17.7.3), encoded by AGY53678.1.

UDP-N-acetyl-beta-L-fucosamine biosynthesis
- UDP-2-acetamido-2,6-dideoxy-beta-L-talose ⇌ UDP-2-acetamido-2,6-dideoxy-L-galactose(2-) in the cytosol. UDP-2-acetamido-2,6-dideoxy-beta-L-talose 2-epimerase (EC 5.1.3.28), encoded by AGY54097.1.

superpathway of menaquinol-8 biosynthesis II
- 1,4-Dihydroxy-6-naphthoate + UNKNOWN → Cyclic de-hypoxanthine futalosine in the cytosol. RXN-10622, encoded by AGY53146.1.

glycogen degradation I
- Phosphate + Maltotetraose → Amylotriose + Glucose-1-phosphate in the cytosol. maltodextrin phosphorylase (EC 2.4.1.1), encoded by AGY53210.1.

L-lysine degradation VII
- H2O2 + 2-Oxo-6-aminocaproate → 5-Aminopentanoate + H2O + CO2 in the cytosol. RXN-8243, no gene assigned.

Lipid A-core biosynthesis (E. coli K-12)
- kdo2-lipid a + ADP-L-glycero-D-manno-heptose + 3 H+ → heptosyl-kdo2-lipidA + ADP in the cytosol. heptosyltransferase I (LPS core synthesis) (EC 2.4.-.-), no gene assigned.
- ADP-L-glycero-D-manno-heptose + heptosyl-kdo2-lipidA → ADP + heptosyl-heptosyl-kdo2-lipidA in the cytosol. heptosyltransferase II (LPS core synthesis) (EC 2.-.-.-), no gene assigned.

pyridoxal 5'-phosphate biosynthesis II
- L-Glutamine + ribose-5-phosphate + Glyceraldehyde3-phosphate → 3 H2O + Phosphate + Pyridoxal phosphate + L-Glutamate + H+ in the cytosol. pyridoxal 5'-phosphate synthase (glutamine hydrolyzing) (EC 4.3.3.6), no gene assigned.

superpathway of fatty acid biosynthesis II (plant)
- NADPH + H+ + Acetoacetyl-ACP → Beta-3-hydroxybutyryl-ACPs + NADP in the cytosol. acetoacetyl-[acyl-carrier protein] reductase (EC 1.1.1.100), no gene assigned.

fatty acid elongation -- saturated
- Beta-3-hydroxybutyryl-ACPs → Crotonyl-ACPs + H2O in the cytosol. beta-hydroxybutyryl acyl carrier protein dehydrase (EC 4.2.1.58), no gene assigned.

palmitate biosynthesis I (animals and fungi)
- NADPH + H+ + Crotonyl-ACPs → NADP + Butyryl-ACP in the cytosol. Crotonyl-[acyl-carrier protein] reductase (NADP) (EC 1.3.1.39), no gene assigned.

L-histidine degradation V
- Pyruvate + L-Histidine → L-Alanine in the cytosol. rxn45106_c0 (EC 2.6.1.58), no gene assigned.

mixed acid fermentation
- Phosphate + Oxaloacetate → Phosphoenolpyruvate + H2CO3 in the cytosol. phosphate:oxaloacetate carboxy-lyase (phosphorylating) (EC 4.1.1.31), no gene assigned.